Pathway: Terpenoid backbone biosynthesis - Mycobacterium tuberculosis RGTB327
KEGG pathway mtg00900
Organism: Mycobacterium tuberculosis RGTB327 (Prokaryotes > Bacteria > Actinomycetota > Mycobacterium)
Genes are placed on KEGG's reference pathway by orthology. The organism may not use every step.
Class: Metabolism > Metabolism of terpenoids and polyketides

Terpenoids, also known as isoprenoids, are a large class of natural products consisting of isoprene (C5) units. There are two biosynthetic pathways, the mevalonate pathway and the non-mevalonate pathway or the MEP/DOXP pathway, for the terpenoid building blocks: isopentenyl diphosphate (IPP) and dimethylallyl diphosphate (DMAPP). The action of prenyltransferases then generates higher-order building blocks: geranyl diphosphate (GPP), farsenyl diphosphate (FPP), and geranylgeranyl diphosphate (GGPP), which are the precursors of monoterpenoids (C10), sesquiterpenoids (C15), and diterpenoids (C20), respectively. Condensation of these building blocks gives rise to the precursors of sterols (C30) and carotenoids (C40). The MEP/DOXP pathway is absent in higher animals and fungi, but in green plants the MEP/DOXP and mevalonate pathways co-exist in separate cellular compartments. The MEP/DOXP pathway, operating in the plastids, is responsible for the formation of essential oil monoterpenes and linalyl acetate, some sesquiterpenes, diterpenes, and carotenoids and phytol. The mevalonate pathway, operating in the cytosol, gives rise to triterpenes, sterols, and most sesquiterpenes.

## C10-C20 isoprenoid biosynthesis, bacteria (module M00364, complete in this genome)
1) Dimethylallyl diphosphate + Isopentenyl diphosphate => Geranyl diphosphate. Dimethylallyl diphosphate + Isopentenyl diphosphate <=> Diphosphate + Geranyl diphosphate (R01658, EC 2.5.1.1). Catalysed by geranylgeranyl diphosphate synthase, type I: MRGA327_06220, MRGA327_20880, MRGA327_20975.
2) Geranyl diphosphate + Isopentenyl diphosphate => trans,trans-Farnesyl diphosphate. Geranyl diphosphate + Isopentenyl diphosphate <=> Diphosphate + trans,trans-Farnesyl diphosphate (R02003, EC 2.5.1.10). Catalysed by geranylgeranyl diphosphate synthase, type I: MRGA327_06220, MRGA327_20880, MRGA327_20975.
3) trans,trans-Farnesyl diphosphate + Isopentenyl diphosphate => Geranylgeranyl diphosphate. trans,trans-Farnesyl diphosphate + Isopentenyl diphosphate <=> Diphosphate + Geranylgeranyl diphosphate (R02061, EC 2.5.1.29). Catalysed by geranylgeranyl diphosphate synthase, type I: MRGA327_06220, MRGA327_20880, MRGA327_20975.

## C5 isoprenoid biosynthesis, non-mevalonate pathway (module M00096, partly present)
1) D-Glyceraldehyde 3-phosphate + Pyruvate <=> 1-Deoxy-D-xylulose 5-phosphate. Pyruvate + D-Glyceraldehyde 3-phosphate <=> 1-Deoxy-D-xylulose 5-phosphate + CO2 (R05636, EC 2.2.1.7). Catalysed by 1-deoxy-D-xylulose-5-phosphate synthase: MRGA327_16460, MRGA327_20855.
2) 1-Deoxy-D-xylulose 5-phosphate => 2-C-Methyl-D-erythritol 4-phosphate. 2-C-Methyl-D-erythritol 4-phosphate + NADP+ <=> 1-Deoxy-D-xylulose 5-phosphate + NADPH + H+ (R05688, EC 1.1.1.267). Catalysed by 1-deoxy-D-xylulose-5-phosphate reductoisomerase: MRGA327_17595.
3) 2-C-Methyl-D-erythritol 4-phosphate => 4-(Cytidine 5'-diphospho)-2-C-methyl-D-erythritol. Reaction R05633. No gene is listed for this step.
4) 4-(Cytidine 5'-diphospho)-2-C-methyl-D-erythritol => 2-Phospho-4-(cytidine 5'-diphospho)-2-C-methyl-D-erythritol. 4-(Cytidine 5'-diphospho)-2-C-methyl-D-erythritol + ATP <=> 2-Phospho-4-(cytidine 5'-diphospho)-2-C-methyl-D-erythritol + ADP (R05634, EC 2.7.1.148). Catalysed by 4-diphosphocytidyl-2-C-methyl-D-erythritol kinase: MRGA327_06350.
5) 2-Phospho-4-(cytidine 5'-diphospho)-2-C-methyl-D-erythritol => 2-C-Methyl-D-erythritol 2,4-cyclodiphosphate. 2-Phospho-4-(cytidine 5'-diphospho)-2-C-methyl-D-erythritol <=> 2-C-Methyl-D-erythritol 2,4-cyclodiphosphate + CMP (R05637, EC 4.6.1.12). Catalysed by 2-C-methyl-D-erythritol 2,4-cyclodiphosphate synthase: ispF (MRGA327_22100).
6) 2-C-Methyl-D-erythritol 2,4-cyclodiphosphate => 1-Hydroxy-2-methyl-2-butenyl 4-diphosphate. 2-C-Methyl-D-erythritol 2,4-cyclodiphosphate + 2 Reduced ferredoxin <=> 1-Hydroxy-2-methyl-2-butenyl 4-diphosphate + H2O + 2 Oxidized ferredoxin (R08689, EC 1.17.7.1). Catalysed by (E)-4-hydroxy-3-methylbut-2-enyl-diphosphate synthase: ispG (MRGA327_17585). Alternatively: 1-Hydroxy-2-methyl-2-butenyl 4-diphosphate + H2O + Oxidized flavodoxin <=> 2-C-Methyl-D-erythritol 2,4-cyclodiphosphate + Reduced flavodoxin (R10859, EC 1.17.7.3). Catalysed by (E)-4-hydroxy-3-methylbut-2-enyl-diphosphate synthase: ispG.
7) 1-Hydroxy-2-methyl-2-butenyl 4-diphosphate => Isopentenyl diphosphate. 1-Hydroxy-2-methyl-2-butenyl 4-diphosphate + 2 Reduced ferredoxin + 2 H+ <=> Isopentenyl diphosphate + 2 Oxidized ferredoxin + H2O (R05884, EC 1.17.7.4). Catalysed by 4-hydroxy-3-methylbut-2-en-1-yl diphosphate reductase: ispH (MRGA327_06945), MRGA327_20875.
8) Isopentenyl diphosphate <=> Dimethylallyl diphosphate (R01123, EC 5.3.3.2). Catalysed by isopentenyl-diphosphate Delta-isomerase: MRGA327_10810.

## Further reactions
  Acetyl-CoA <=> Acetoacetyl-CoA. 2 Acetyl-CoA <=> CoA + Acetoacetyl-CoA (R00238, EC 2.3.1.9). Catalysed by acetyl-CoA C-acetyltransferase: MRGA327_01560, MRGA327_05390, MRGA327_06710, MRGA327_08285.
  Geranyl diphosphate + Isopentenyl diphosphate => 2-cis,6-trans-Farnesyl diphosphate. Geranyl diphosphate + Isopentenyl diphosphate <=> 2-cis,6-trans-Farnesyl diphosphate + Diphosphate (R08528, EC 2.5.1.68). Catalysed by short-chain Z-isoprenyl diphosphate synthase: MRGA327_06775.
  2-cis,6-trans-Farnesyl diphosphate => trans,octacis-Decaprenyl diphosphate. 2-cis,6-trans-Farnesyl diphosphate + 7 Isopentenyl diphosphate <=> trans,octacis-Decaprenyl diphosphate + 7 Diphosphate (R09244, EC 2.5.1.86). Catalysed by trans,polycis-decaprenyl diphosphate synthase: MRGA327_14530.
  1-Hydroxy-2-methyl-2-butenyl 4-diphosphate => Dimethylallyl diphosphate. Dimethylallyl diphosphate + 2 Oxidized ferredoxin + H2O <=> 1-Hydroxy-2-methyl-2-butenyl 4-diphosphate + 2 Reduced ferredoxin + 2 H+ (R08210, EC 1.17.7.4). Catalysed by 4-hydroxy-3-methylbut-2-en-1-yl diphosphate reductase: ispH, MRGA327_20875.

## Compounds on the reference map, across all species
Pyruvate; Acetyl-CoA; D-Glyceraldehyde 3-phosphate; Isopentenyl diphosphate; Dimethylallyl diphosphate; Acetoacetyl-CoA; Geranyl diphosphate; Geranylgeranyl diphosphate; (S)-3-Hydroxy-3-methylglutaryl-CoA; (R)-Mevalonate; trans,trans-Farnesyl diphosphate; (R)-5-Phosphomevalonate; (2E,6E)-Farnesol; (R)-5-Diphosphomevalonate; all-trans-Hexaprenyl diphosphate; cis-1,4-Polyisoprene; 2-trans,6-trans-Farnesal; all-trans-Nonaprenyl diphosphate; all-trans-Octaprenyl diphosphate; all-trans-Heptaprenyl diphosphate; Protein C-terminal S-farnesyl-L-cysteine; di-trans,poly-cis-Undecaprenyl diphosphate; Protein C-terminal S-farnesyl-L-cysteine methyl ester; Phytyl diphosphate; ditrans,polycis-Polyprenyl diphosphate; Polyprenol; 2-C-Methyl-D-erythritol 4-phosphate; 4-(Cytidine 5'-diphospho)-2-C-methyl-D-erythritol; 2-Phospho-4-(cytidine 5'-diphospho)-2-C-methyl-D-erythritol; 1-Deoxy-D-xylulose 5-phosphate; 2-C-Methyl-D-erythritol 2,4-cyclodiphosphate; 1-Hydroxy-2-methyl-2-butenyl 4-diphosphate; Isoprene; 2-cis,6-trans-Farnesyl diphosphate; all-trans-Decaprenyl diphosphate; trans,octacis-Decaprenyl diphosphate; Farnesylcysteine; 2-cis,6-cis-Farnesyl diphosphate; tritrans,heptacis-Undecaprenyl diphosphate; trans,polycis-Polyprenyl diphosphate; S-Farnesyl protein; trans,trans-Farnesyl phosphate; Isopentenyl phosphate; (R)-Mevalonate 3-phosphate; (R)-Mevalonate 3,5-bisphosphate; trans-Anhydromevalonate 5-phosphate

## Modules complete in this genome
  C10-C20 isoprenoid biosynthesis, bacteria (M00364)
  C10-C20 isoprenoid biosynthesis, archaea (M00365)

## Related pathways
  Glycolysis / Gluconeogenesis; Steroid biosynthesis; Ubiquinone and other terpenoid-quinone biosynthesis; Cysteine and methionine metabolism; Carotenoid biosynthesis
